Terpenoid backbone biosynthesis in Sulfolobus solfataricus (strain 98/2)
Subsystem of Path2Models BMID000000142834, a genome-scale metabolic model of Sulfolobus solfataricus (strain 98/2). It holds 12 reactions and 14 genes.
The model assigns no subsystems; reactions are grouped by the KEGG pathway of their KEGG reaction, so a group may be only a fragment of its pathway. Arrows are two-way because the pipeline did not curate directions.

1. acetyl-CoA:acetoacetyl-CoA C-acetyltransferase (thioester-hydrolysing, carboxymethyl-forming), EC 2.3.3.10, 4.1.3.5
   H(+) + CoA + (3S)-3-hydroxy-3-methylglutaryl-CoA(5-) <=> acetoacetyl-CoA(4-) + H2O + acetyl-CoA(4-)  (intracellular)
   Genes: Ssol_1607
   KEGG R01978

2. Acetyl-CoA:acetyl-CoA C-acetyltransferase, EC 2.3.1.16, 2.3.1.9
   CoA + acetoacetyl-CoA(4-) <=> 2 acetyl-CoA(4-)  (intracellular)
   Genes: Ssol_0188 or Ssol_0306 or Ssol_0435 or Ssol_0675 or Ssol_2781 or Ssol_2782
   KEGG R00238

3. (R)-Mevalonate:NADP+ oxidoreductase (CoA acylating), EC 1.1.1.34
   2 H(+) + (3S)-3-hydroxy-3-methylglutaryl-CoA(5-) + 2 NADPH <=> CoA + (R)-mevalonate + 2 NADP(+)  (intracellular)
   Genes: Ssol_1610
   KEGG R02082

4. ATP:(R)-mevalonate 5-phosphotransferase, EC 2.7.1.36
   H(+) + (R)-5-phosphonatomevalonate(3-) + ADP <=> ATP + (R)-mevalonate  (intracellular)
   Genes: Ssol_1358
   KEGG R02245

5. (R)-Mevalonate:NAD+ oxidoreductase (CoA-acetylating), EC 1.1.1.88
   2 H(+) + 2 NADH(2-) + (3S)-3-hydroxy-3-methylglutaryl-CoA(5-) <=> CoA + (R)-mevalonate + 2 NAD(+)  (intracellular)
   Genes: Ssol_1610
   KEGG R02081

6. Isopentenyl-diphosphate delta3-delta2-isomerase, EC 5.3.3.2
   Dimethylallyl diphosphate <=> Isopentenyl diphosphate  (intracellular)
   Genes: Ssol_1043
   KEGG R01123

7. ATP:(R)-5-diphosphomevalonate carboxy-lyase (adding ATP; isopentenyl-diphosphate-forming), EC 4.1.1.33
   H(+) + CO(2) + ADP + Isopentenyl diphosphate + phosphate <=> ATP + (R)-Mevalonate-5-diphosphate  (intracellular)
   Genes: Ssol_0783
   KEGG R01121

8. ATP:(R)-5-phosphomevalonate phosphotransferase, EC 2.7.4.2
   (R)-Mevalonate-5-diphosphate + ADP <=> H(+) + ATP + (R)-5-phosphonatomevalonate(3-)  (intracellular)
   Genes: Ssol_0782
   KEGG R03245

9. GPPSYN-RXN, EC 2.5.1.1, 2.5.1.10, 2.5.1.29
   Dimethylallyl diphosphate + Isopentenyl diphosphate <=> Geranyl diphosphate + diphosphate(3-)  (intracellular)
   Genes: Ssol_1042
   KEGG R01658

10. Geranyl-diphosphate:isopentenyl-diphosphate geranyltrans-transferase, EC 2.5.1.1, 2.5.1.10, 2.5.1.29
   Geranyl diphosphate + Isopentenyl diphosphate <=> diphosphate(3-) + Farnesyl diphosphate  (intracellular)
   Genes: Ssol_1042
   KEGG R02003

11. trans,trans-Farnesyl-diphosphate:isopentenyl-diphosphate farnesyltranstransferase, EC 2.5.1.29
   Farnesyl diphosphate + Isopentenyl diphosphate <=> diphosphate(3-) + Geranylgeranyl diphosphate  (intracellular)
   Genes: Ssol_1042
   KEGG R02061

12. geranylgeranyl-diphosphate:isopentenyl-diphosphate cistransferase (adding 7 isopentenyl units), EC 2.5.1.89
   H(+) + Geranylgeranyl diphosphate + 7 Isopentenyl diphosphate <=> 7 diphosphate(3-) + tritrans,heptacis-undecaprenyl diphosphate  (intracellular)
   Genes: Ssol_1140
   KEGG R09730